Terpenoid backbone biosynthesis in Bradyrhizobium japonicum USDA 6
Subsystem of AGORA 1.03 Bradyrhizobium japonicum USDA 6, a genome-scale metabolic model of Bradyrhizobium japonicum USDA 6. It holds 18 reactions and 26 genes.

1. 1-deoxy-D-xylulose 5-phosphate synthase (DXPS), EC 2.2.1.7
   Glyceraldehyde 3-phosphate + proton + pyruvate -> carbon dioxide + 1-deoxy-D-xylulose 5-phosphate  (cytosol)
   Genes: 1037409.3.peg.7199

2. 1-deoxy-D-xylulose reductoisomerase, reversible (DXPRIr)
   1-deoxy-D-xylulose 5-phosphate + proton + Nicotinamide adenine dinucleotide phosphate - reduced <-> 2-C-methyl-D-erythritol 4-phosphate + Nicotinamide adenine dinucleotide phosphate  (cytosol)
   Genes: g.23376.CDS.4887

3. 2-C-methyl-D-erythritol 4-phosphate cytidylyltransferase (MEPCT), EC 2.7.7.60
   2-C-methyl-D-erythritol 4-phosphate + CTP + proton -> 4-(cytidine 5-diphospho)-2-C-methyl-D-erythritol + Diphosphate  (cytosol)
   Genes: g.23376.CDS.5091

4. 4-(cytidine 5-diphospho)-2-C-methyl-D-erythritol kinase (CDPMEK), EC 2.7.1.148
   4-(cytidine 5-diphospho)-2-C-methyl-D-erythritol + ATP -> 2-phospho-4-(cytidine 5-diphospho)-2-C-methyl-D-erythritol + ADP + proton  (cytosol)
   Genes: g.23376.CDS.7406

5. 2-C-methyl-D-erythritol 2,4-cyclodiphosphate synthase (MECDPS), EC 4.6.1.12
   2-phospho-4-(cytidine 5-diphospho)-2-C-methyl-D-erythritol -> 2-C-methyl-D-erythritol 2,4-cyclodiphosphate + CMP  (cytosol)
   Genes: g.23376.CDS.5091 or (g.23376.CDS.3596 or g.23376.CDS.7618 or g.23376.CDS.3397 or g.23376.CDS.4776 or g.23376.CDS.7102 or g.23376.CDS.8144 or g.23376.CDS.6788 or g.23376.CDS.3756 or g.23376.CDS.7722 or g.23376.CDS.2607 or g.23376.CDS.1953 or g.23376.CDS.251 or g.23376.CDS.857)

6. 2C-methyl-D-erythritol 2,4 cyclodiphosphate dehydratase (MECDPDH2)
   2-C-methyl-D-erythritol 2,4-cyclodiphosphate + Nicotinamide adenine dinucleotide - reduced -> 1-hydroxy-2-methyl-2-(E)-butenyl 4-diphosphate + Water + Nicotinamide adenine dinucleotide  (cytosol)
   Genes: g.23376.CDS.999

7. 1-hydroxy-2-methyl-2-(E)-butenyl 4-diphosphate reductase (dmpp) (DMPPS), EC 1.17.1.2
   1-hydroxy-2-methyl-2-(E)-butenyl 4-diphosphate + proton + Nicotinamide adenine dinucleotide - reduced -> Dimethylallyl diphosphate + Water + Nicotinamide adenine dinucleotide  (cytosol)
   Genes: g.23376.CDS.1630 or g.23376.CDS.6583

8. 4-hydroxy-3-methylbut-2-enyl diphosphate reductase (NADP), reversible (DMPPS2r)
   1-hydroxy-2-methyl-2-(E)-butenyl 4-diphosphate + proton + Nicotinamide adenine dinucleotide phosphate - reduced <-> Dimethylallyl diphosphate + Water + Nicotinamide adenine dinucleotide phosphate  (cytosol)
   Genes: g.23376.CDS.6583 or g.23376.CDS.1630

9. 1-hydroxy-2-methyl-2-(E)-butenyl 4-diphosphate reductase (ipdp) (IPDPS), EC 1.17.1.2
   1-hydroxy-2-methyl-2-(E)-butenyl 4-diphosphate + proton + Nicotinamide adenine dinucleotide - reduced -> Water + Isopentenyl diphosphate + Nicotinamide adenine dinucleotide  (cytosol)
   Genes: g.23376.CDS.6583 or g.23376.CDS.1630

10. geranylgeranyltranstransferase (GGTT), EC 2.5.1.81
   2-trans,6-trans,10-trans-geranylgeranyl diphosphate(3-) + Isopentenyl diphosphate -> all-trans-Pentaprenyl diphosphate + Diphosphate  (cytosol)
   Genes: g.23376.CDS.1680 or g.23376.CDS.7721 or g.23376.CDS.7091

11. trans-pentaprenyltranstransferase (PPTT), EC 2.5.1.-
   Isopentenyl diphosphate + all-trans-Pentaprenyl diphosphate -> all-trans-Hexaprenyl diphosphate + Diphosphate  (cytosol)
   Genes: g.23376.CDS.1680 or g.23376.CDS.7721 or g.23376.CDS.7091

12. trans-hexaprenyltranstransferase (HEXTT), EC 2.5.1.-
   all-trans-Hexaprenyl diphosphate + Isopentenyl diphosphate -> all-trans-Heptaprenyl diphosphate + Diphosphate  (cytosol)
   Genes: g.23376.CDS.1680 or g.23376.CDS.7721 or g.23376.CDS.7091

13. all-trans-Heptaprenyltransferase (HETT)
   all-trans-Heptaprenyl diphosphate + Isopentenyl diphosphate -> all-trans-Octaprenyl diphosphate + Diphosphate  (cytosol)
   Genes: g.23376.CDS.7091 or g.23376.CDS.1680 or g.23376.CDS.7721

14. prenyl transferase (PREN)
   Farnesyl diphosphate + 4 Isopentenyl diphosphate -> all-trans-Heptaprenyl diphosphate + 4 Diphosphate  (cytosol)

15. isopentenyl-diphosphateNAD(P)+ oxidoreductase (IPDPS2)
   1-hydroxy-2-methyl-2-(E)-butenyl 4-diphosphate + proton + Nicotinamide adenine dinucleotide phosphate - reduced -> Water + Isopentenyl diphosphate + Nicotinamide adenine dinucleotide phosphate  (cytosol)
   Genes: g.23376.CDS.1630 or g.23376.CDS.6583

16. geranylgeranyltransferase (GGT)
   2 2-trans,6-trans,10-trans-geranylgeranyl diphosphate(3-) <-> Prephytoene diphosphate + Diphosphate  (cytosol)
   Genes: g.23376.CDS.5463 or g.23376.CDS.6004 or g.23376.CDS.6869

17. geranylgeranyltransferase (PPHTDK)
   Prephytoene diphosphate <-> Phytoene + Diphosphate  (cytosol)
   Genes: g.23376.CDS.6004 or g.23376.CDS.6869 or g.23376.CDS.5463

18. geranylgeranyltransferase (PPHTDT)
   Prephytoene diphosphate <-> 15-cis-Phytoene + Diphosphate  (cytosol)
   Genes: g.23376.CDS.5463 or g.23376.CDS.6869 or g.23376.CDS.6004

Genes: g.23376.CDS.7406, g.23376.CDS.1630, g.23376.CDS.6583, g.23376.CDS.4887, 1037409.3.peg.7199, g.23376.CDS.5463, g.23376.CDS.6004, g.23376.CDS.6869, g.23376.CDS.1680, g.23376.CDS.7721, g.23376.CDS.7091, g.23376.CDS.999, g.23376.CDS.5091, g.23376.CDS.3596, g.23376.CDS.7618, g.23376.CDS.3397, g.23376.CDS.4776, g.23376.CDS.7102, g.23376.CDS.8144, g.23376.CDS.6788, g.23376.CDS.3756, g.23376.CDS.7722, g.23376.CDS.2607, g.23376.CDS.1953, g.23376.CDS.251, g.23376.CDS.857